Pathway: RNA polymerase - Buchnera aphidicola APS (Acyrthosiphon pisum)
KEGG pathway buc03020
Organism: Buchnera aphidicola APS (Acyrthosiphon pisum) (Prokaryotes > Bacteria > Enterobacteria > Buchnera)
Projected from a reference pathway through KEGG orthologs, so not all of it need apply to this organism.
Class: Genetic Information Processing > Transcription

## Genes
- rpoB (BU034): DNA-directed RNA polymerase beta chain [K03043; EC 2.7.7.6]
- rpoC (BU033): DNA-directed RNA polymerase beta' chain [K03046; EC 2.7.7.6]
- rpoA (BU499): DNA-directed RNA polymerase alpha chain [K03040; EC 2.7.7.6]
